One subsystem of SRR9205543.asm1 (Gibbons-Lab/2021_microbiome_course_data), a genome-scale metabolic model of an organism or community that the file does not name: 17 reactions and 22 genes.
The model file names no subsystems; reactions are grouped by the subsystem or pathway that their identifiers have in BiGG, VMH, KEGG or MetaCyc, so a group may be only a fragment of its pathway.

1. Oxoglutarate dehydrogenase (dihydrolipoamide S-succinyltransferase), EC 2.3.1.61
   Coenzyme A + S Succinyldihydrolipoamide => Dihydrolipoamide + Succinyl-CoA  (cytosol)
   Genes: k141_23_331

2. Succinyl-CoA synthetase (ADP-forming), EC 6.2.1.5
   ATP + Coenzyme A + Succinate <=> ADP + Phosphate + Succinyl-CoA  (cytosol)
   Genes: k141_45_66 or (k141_15_121 and k141_15_122)

3. FRD, EC 1.3.5.1
   Flavin adenine dinucleotide reduced + Fumarate => Flavin adenine dinucleotide oxidized + Succinate  (cytosol)
   Genes: k141_45_62

4. Fumarate reductase
   Fumarate + Menaquinol 8 => Menaquinone 8 + Succinate  (cytosol)
   Genes: k141_45_17 or k141_45_62

5. Fumarate reductase, EC 1.3.99.1
   2-Demethylmenaquinol 8 + Fumarate => 2-Demethylmenaquinone 8 + Succinate  (cytosol)
   Genes: k141_45_17 or k141_45_62

6. Fumarase, EC 4.2.1.2
   Fumarate + H2O <=> L-Malate  (cytosol)
   Genes: k141_29_131 or k141_65_79

7. Malate dehydrogenase, EC 1.1.1.299, 1.1.1.37
   L-Malate + Nicotinamide adenine dinucleotide <=> H+ + Nicotinamide adenine dinucleotide - reduced + Oxaloacetate  (cytosol)
   Genes: k141_77_35

8. Citrate synthase, EC 2.3.3.1, 2.3.3.16, 2.3.3.3
   Acetyl-CoA + H2O + Oxaloacetate => Citrate + Coenzyme A + H+  (cytosol)
   Genes: k141_74_263

9. Aconitate hydratase, EC 4.2.1.3
   Citrate <=> Isocitrate  (cytosol)
   Genes: k141_74_265 or (k141_5_49 and k141_5_51)

10. Aconitase (half-reaction B, Isocitrate hydro-lyase), EC 4.2.1.3
   Cis-Aconitate + H2O <=> Isocitrate  (cytosol)
   Genes: k141_74_265

11. Isocitrate dehydrogenase (NADP), EC 1.1.1.42
   Isocitrate + Nicotinamide adenine dinucleotide phosphate <=> 2-Oxoglutarate + CO2 + Nicotinamide adenine dinucleotide phosphate - reduced  (cytosol)
   Genes: k141_74_264

12. 2-Oxogluterate dehydrogenase, EC 1.2.1.52, 1.2.4.2, 1.8.1.4, 2.3.1.61
   2-Oxoglutarate + Coenzyme A + Nicotinamide adenine dinucleotide => CO2 + Nicotinamide adenine dinucleotide - reduced + Succinyl-CoA  (cytosol)
   Genes: k141_23_209 or k141_23_329 or k141_45_64 or (k141_23_329 and k141_23_331) or (k141_23_329 and k141_45_64) or (k141_23_331 and k141_45_64)

13. MNXR84838
   2-Oxoglutarate + Coenzyme A + 2 Oxidized ferredoxin => CO2 + 2 Reduced ferredoxin + H+ + Succinyl-CoA  (cytosol)
   Genes: k141_46_95 and k141_46_96

14. 2 oxoglutarate decarboxylase, EC 4.1.1.71
   2-Oxoglutarate + H+ => CO2 + Succinic semialdehyde  (cytosol)
   Genes: k141_23_85 or k141_5_1

15. Aconitase (half-reaction A, Citrate hydro-lyase), EC 4.2.1.3
   Citrate <=> Cis-Aconitate + H2O  (cytosol)
   Genes: k141_74_265

16. Citrate lyase, EC 4.1.3.6
   Citrate => Acetate + Oxaloacetate  (cytosol)
   Genes: k141_89_134

17. Succinate dehydrogenase, EC 1.3.5.1
   Flavin adenine dinucleotide reduced + Fumarate => Flavin adenine dinucleotide oxidized + Succinate  (cytosol)
   Genes: k141_45_17 or k141_45_62

Subsystem: Citric Acid Cycle